Pathway: Purine metabolism - Acinetobacter baumannii AB031
KEGG pathway abaa00230
Organism: Acinetobacter baumannii AB031 (Prokaryotes > Bacteria > other Gammaproteobacteria > Acinetobacter)
Projected from a reference pathway through KEGG orthologs, so not all of it need apply to this organism.
Class: Metabolism > Nucleotide metabolism

De novo purine biosynthesis, PRPP + glutamine => IMP (module M00048, complete in this genome):
Step 1: 5-Phospho-alpha-D-ribose 1-diphosphate + L-Glutamine => 5-Phosphoribosylamine. 5-Phosphoribosylamine + Diphosphate + L-Glutamate <=> L-Glutamine + 5-Phospho-alpha-D-ribose 1-diphosphate + H2O (R01072, EC 2.4.2.14). Catalysed by amidophosphoribosyltransferase: IX88_13925.
Step 2: 5-Phosphoribosylamine => 5'-Phosphoribosylglycinamide. ATP + 5-Phosphoribosylamine + Glycine <=> ADP + Orthophosphate + 5'-Phosphoribosylglycinamide (R04144, EC 6.3.4.13). Catalysed by phosphoribosylamine---glycine ligase: IX88_13490.
Step 3: 5'-Phosphoribosylglycinamide => 5'-Phosphoribosyl-N-formylglycinamide. 10-Formyltetrahydrofolate + 5'-Phosphoribosylglycinamide <=> Tetrahydrofolate + 5'-Phosphoribosyl-N-formylglycinamide (R04325, EC 2.1.2.2). Catalysed by phosphoribosylglycinamide formyltransferase 1: IX88_16060. Alternatively: Formate + ATP + 5'-Phosphoribosylglycinamide <=> ADP + Orthophosphate + 5'-Phosphoribosyl-N-formylglycinamide (R06974, EC 6.3.1.21). Catalysed by phosphoribosylglycinamide formyltransferase 2: IX88_09325.
Step 4: 5'-Phosphoribosyl-N-formylglycinamide => 2-(Formamido)-N1-(5'-phosphoribosyl)acetamidine. ATP + 5'-Phosphoribosyl-N-formylglycinamide + L-Glutamine + H2O <=> ADP + Orthophosphate + 2-(Formamido)-N1-(5'-phosphoribosyl)acetamidine + L-Glutamate (R04463, EC 6.3.5.3). Catalysed by phosphoribosylformylglycinamidine synthase: IX88_15950.
Step 5: 2-(Formamido)-N1-(5'-phosphoribosyl)acetamidine => Aminoimidazole ribotide. ATP + 2-(Formamido)-N1-(5'-phosphoribosyl)acetamidine <=> ADP + Orthophosphate + Aminoimidazole ribotide (R04208, EC 6.3.3.1). Catalysed by phosphoribosylformylglycinamidine cyclo-ligase: IX88_16055.
Step 6: Aminoimidazole ribotide => 5-Carboxyamino-1-(5-phospho-D-ribosyl)imidazole. ATP + Aminoimidazole ribotide + HCO3- <=> ADP + Orthophosphate + 5-Carboxyamino-1-(5-phospho-D-ribosyl)imidazole (R07404, EC 6.3.4.18). Catalysed by 5-(carboxyamino)imidazole ribonucleotide synthase: IX88_02310.
Step 7: 5-Carboxyamino-1-(5-phospho-D-ribosyl)imidazole <=> 1-(5-Phospho-D-ribosyl)-5-amino-4-imidazolecarboxylate (R07405, EC 5.4.99.18). Catalysed by 5-(carboxyamino)imidazole ribonucleotide mutase: IX88_02305.
Step 8: 1-(5-Phospho-D-ribosyl)-5-amino-4-imidazolecarboxylate <=> 1-(5'-Phosphoribosyl)-5-amino-4-(N-succinocarboxamide)-imidazole. ATP + 1-(5-Phospho-D-ribosyl)-5-amino-4-imidazolecarboxylate + L-Aspartate <=> ADP + Orthophosphate + 1-(5'-Phosphoribosyl)-5-amino-4-(N-succinocarboxamide)-imidazole (R04591, EC 6.3.2.6). Catalysed by phosphoribosylaminoimidazole-succinocarboxamide synthase: IX88_01910.
Step 9: 1-(5'-Phosphoribosyl)-5-amino-4-(N-succinocarboxamide)-imidazole <=> 1-(5'-Phosphoribosyl)-5-amino-4-imidazolecarboxamide. 1-(5'-Phosphoribosyl)-5-amino-4-(N-succinocarboxamide)-imidazole <=> Fumarate + 1-(5'-Phosphoribosyl)-5-amino-4-imidazolecarboxamide (R04559, EC 4.3.2.2). Catalysed by adenylosuccinate lyase: IX88_15400.
Step 10: 1-(5'-Phosphoribosyl)-5-amino-4-imidazolecarboxamide => 1-(5'-Phosphoribosyl)-5-formamido-4-imidazolecarboxamide. 10-Formyltetrahydrofolate + 1-(5'-Phosphoribosyl)-5-amino-4-imidazolecarboxamide <=> Tetrahydrofolate + 1-(5'-Phosphoribosyl)-5-formamido-4-imidazolecarboxamide (R04560, EC 2.1.2.3). Catalysed by phosphoribosylaminoimidazolecarboxamide formyltransferase / IMP cyclohydrolase: purH (IX88_13485).
Step 11: 1-(5'-Phosphoribosyl)-5-formamido-4-imidazolecarboxamide <=> IMP. IMP + H2O <=> 1-(5'-Phosphoribosyl)-5-formamido-4-imidazolecarboxamide (R01127, EC 3.5.4.10). Catalysed by phosphoribosylaminoimidazolecarboxamide formyltransferase / IMP cyclohydrolase: purH.

Purine degradation, xanthine => urea (module M00546, complete in this genome):
Step 1: Xanthine => Urate. Xanthine + NAD+ + H2O <=> Urate + NADH + H+ (R02103, EC 1.17.1.4). Catalysed by xanthine dehydrogenase small subunit: IX88_15120; xanthine dehydrogenase large subunit: IX88_15115.
Step 2: Urate => 5-Hydroxyisourate. Urate + NADH + H+ + Oxygen <=> 5-Hydroxyisourate + NAD+ + H2O (R09514, EC 1.14.13.113). Catalysed by FAD-dependent urate hydroxylase: IX88_01560.
Step 3: 5-Hydroxyisourate => 5-Hydroxy-2-oxo-4-ureido-2,5-dihydro-1H-imidazole-5-carboxylate. 5-Hydroxyisourate + H2O <=> 5-Hydroxy-2-oxo-4-ureido-2,5-dihydro-1H-imidazole-5-carboxylate (R06601, EC 3.5.2.17). Catalysed by 5-hydroxyisourate hydrolase: IX88_01545, IX88_13630.
Step 4: 5-Hydroxy-2-oxo-4-ureido-2,5-dihydro-1H-imidazole-5-carboxylate => (S)-Allantoin. 5-Hydroxy-2-oxo-4-ureido-2,5-dihydro-1H-imidazole-5-carboxylate <=> (S)-Allantoin + CO2 (R06604, EC 4.1.1.97). Catalysed by 2-oxo-4-hydroxy-4-carboxy-5-ureidoimidazoline decarboxylase: IX88_01540.
Step 5: (S)-Allantoin <=> Allantoate. (S)-Allantoin + H2O <=> Allantoate (R02425, EC 3.5.2.5). Catalysed by allantoinase: IX88_01535.
Step 6: Allantoate <=> Urea. Allantoate + H2O <=> (S)-Ureidoglycolate + Urea (R02422, EC 3.5.3.4). Catalysed by allantoicase: IX88_01565.

Adenine ribonucleotide degradation, AMP => Urate (module M00958, complete in this genome):
Step 1: AMP => IMP. Reaction R00181. No gene is listed for this step.
Step 2: IMP => Inosine. IMP + H2O <=> Inosine + Orthophosphate (R01126, EC 3.1.3.5, 3.1.3.-). Catalysed by 5'-nucleotidase: IX88_10750; 5'/3'-nucleotidase: IX88_15360; GMP/IMP 5'-nucleotidase: IX88_12015.
Step 3: From the substrate of step 1: AMP => Adenosine. AMP + H2O <=> Adenosine + Orthophosphate (R00183, EC 3.1.3.5). Catalysed by 5'-nucleotidase: IX88_10750; 5'/3'-nucleotidase: IX88_15360.
Step 4: Adenosine => Inosine. Adenosine + H2O <=> Inosine + Ammonia (R01560, EC 3.5.4.4). Catalysed by adenosine deaminase: IX88_05550; purine-nucleoside/S-methyl-5'-thioadenosine phosphorylase / adenosine deaminase: IX88_06195.
Step 5: Inosine <=> Hypoxanthine. Inosine + Orthophosphate <=> Hypoxanthine + alpha-D-Ribose 1-phosphate (R01863, EC 2.4.2.1). Catalysed by purine-nucleoside/S-methyl-5'-thioadenosine phosphorylase / adenosine deaminase: IX88_06195; purine/pyrimidine-nucleoside phosphorylase: IX88_03910.
Step 6: Hypoxanthine => Xanthine. Hypoxanthine + NAD+ + H2O <=> Xanthine + NADH + H+ (R01768, EC 1.17.1.4). Catalysed by xanthine dehydrogenase small subunit: IX88_15120; xanthine dehydrogenase large subunit: IX88_15115.
Step 7: Xanthine => Urate. Reaction R02103 (IX88_15120, IX88_15115), as in step 1 of module M00546.

Guanine ribonucleotide biosynthesis, IMP => GDP,GTP (module M00050, complete in this genome):
Step 1: IMP => Xanthosine 5'-phosphate. IMP + NAD+ + H2O <=> Xanthosine 5'-phosphate + NADH + H+ (R01130, EC 1.1.1.205). Catalysed by IMP dehydrogenase: IX88_01385.
Step 2: Xanthosine 5'-phosphate => GMP. ATP + Xanthosine 5'-phosphate + Ammonia <=> AMP + Diphosphate + GMP (R01230, EC 6.3.5.2). Catalysed by GMP synthase (glutamine-hydrolysing): guaA (IX88_02955), IX88_13070. Alternatively: ATP + Xanthosine 5'-phosphate + L-Glutamine + H2O <=> AMP + Diphosphate + GMP + L-Glutamate (R01231, EC 6.3.5.2). Catalysed by GMP synthase (glutamine-hydrolysing): guaA, IX88_13070.
Step 3: GMP <=> GDP. ATP + GMP <=> ADP + GDP (R00332, EC 2.7.4.8). Catalysed by guanylate kinase: IX88_00625.
Step 4: GDP <=> GTP. ATP + GDP <=> ADP + GTP (R00330, EC 2.7.4.6). Catalysed by nucleoside-diphosphate kinase: IX88_04790.

Adenine ribonucleotide biosynthesis, IMP => ADP,ATP (module M00049, complete in this genome):
Step 1: IMP => N6-(1,2-Dicarboxyethyl)-AMP. GTP + IMP + L-Aspartate <=> GDP + Orthophosphate + N6-(1,2-Dicarboxyethyl)-AMP (R01135, EC 6.3.4.4). Catalysed by adenylosuccinate synthase: IX88_07970.
Step 2: N6-(1,2-Dicarboxyethyl)-AMP => AMP. N6-(1,2-Dicarboxyethyl)-AMP <=> Fumarate + AMP (R01083, EC 4.3.2.2). Catalysed by adenylosuccinate lyase: IX88_15400.
Step 3: AMP <=> ADP. ATP + AMP <=> 2 ADP (R00127, EC 2.7.4.3). Catalysed by adenylate kinase: IX88_07135.
Step 4: ADP <=> ATP. ATP + NDP <=> ADP + Nucleoside triphosphate (R00331, EC 2.7.4.6). Catalysed by nucleoside-diphosphate kinase: IX88_04790.

Deoxyribonucleotide biosynthesis, ADP/GDP/CDP/UDP => dATP/dGTP/dCTP/dUTP (module M00053, complete in this genome):
Step 1: ADP => dADP. dADP + Thioredoxin disulfide + H2O <=> Thioredoxin + ADP (R02017, EC 1.17.4.1). Catalysed by ribonucleoside-diphosphate reductase alpha chain: IX88_05710; ribonucleoside-diphosphate reductase beta chain: IX88_05700.
Step 2: dADP <=> dATP. ATP + dADP <=> ADP + dATP (R01137, EC 2.7.4.6). Catalysed by nucleoside-diphosphate kinase: IX88_04790.
Step 3: New starting compound: GDP => dGDP. dGDP + Thioredoxin disulfide + H2O <=> GDP + Thioredoxin (R02019, EC 1.17.4.1). Catalysed by ribonucleoside-diphosphate reductase alpha chain: IX88_05710; ribonucleoside-diphosphate reductase beta chain: IX88_05700.
Step 4: dGDP <=> dGTP. ATP + dGDP <=> ADP + dGTP (R01857, EC 2.7.4.6). Catalysed by nucleoside-diphosphate kinase: IX88_04790.
Step 5: New starting compound: CDP => dCDP. dCDP + Thioredoxin disulfide + H2O <=> Thioredoxin + CDP (R02024, EC 1.17.4.1). Catalysed by ribonucleoside-diphosphate reductase alpha chain: IX88_05710; ribonucleoside-diphosphate reductase beta chain: IX88_05700.
Step 6: dCDP => dCTP. ATP + dCDP <=> ADP + dCTP (R02326, EC 2.7.4.6). Catalysed by nucleoside-diphosphate kinase: IX88_04790.
Step 7: New starting compound: UDP => dUDP. dUDP + Thioredoxin disulfide + H2O <=> Thioredoxin + UDP (R02018, EC 1.17.4.1). Catalysed by ribonucleoside-diphosphate reductase alpha chain: IX88_05710; ribonucleoside-diphosphate reductase beta chain: IX88_05700.
Step 8: dUDP => dUTP. ATP + dUDP <=> ADP + dUTP (R02331, EC 2.7.4.6). Catalysed by nucleoside-diphosphate kinase: IX88_04790.

Guanine ribonucleotide degradation, GMP => Urate (module M00959, complete in this genome):
Step 1: GMP => Guanosine. GMP + H2O <=> Guanosine + Orthophosphate (R01227, EC 3.1.3.5, 3.1.3.-). Catalysed by 5'-nucleotidase: IX88_10750; 5'/3'-nucleotidase: IX88_15360; GMP/IMP 5'-nucleotidase: IX88_12015.
Step 2: Guanosine <=> Guanine. Guanosine + Orthophosphate <=> Guanine + alpha-D-Ribose 1-phosphate (R02147, EC 2.4.2.1). Catalysed by purine-nucleoside/S-methyl-5'-thioadenosine phosphorylase / adenosine deaminase: IX88_06195; purine/pyrimidine-nucleoside phosphorylase: IX88_03910.
Step 3: Guanine => Xanthine. Guanine + H2O <=> Xanthine + Ammonia (R01676, EC 3.5.4.3). Catalysed by guanine deaminase: IX88_02260.
Step 4: Xanthine => Urate. Reaction R02103 (IX88_15120, IX88_15115), as in step 1 of module M00546.

Further reactions:
  D-Ribose 5-phosphate => 5-Phospho-alpha-D-ribose 1-diphosphate. ATP + D-Ribose 5-phosphate <=> AMP + 5-Phospho-alpha-D-ribose 1-diphosphate (R01049, EC 2.7.6.1). Catalysed by ribose-phosphate pyrophosphokinase: IX88_06135, IX88_11085.
  Adenine => Hypoxanthine. Adenine + H2O <=> Hypoxanthine + Ammonia (R01244, EC 3.5.4.2). Catalysed by adenine deaminase: IX88_07925.
  Hypoxanthine => IMP. IMP + Diphosphate <=> Hypoxanthine + 5-Phospho-alpha-D-ribose 1-diphosphate (R01132, EC 2.4.2.8). Catalysed by hypoxanthine phosphoribosyltransferase: IX88_02250.
  dAMP <=> dADP. ATP + dAMP <=> ADP + dADP (R01547, EC 2.7.4.3). Catalysed by adenylate kinase: IX88_07135.
  dAMP <=> Deoxyadenosine. dAMP + H2O <=> Deoxyadenosine + Orthophosphate (R02088, EC 3.1.3.5). Catalysed by 5'-nucleotidase: IX88_10750; 5'/3'-nucleotidase: IX88_15360.
  Deoxyadenosine => Deoxyinosine. Deoxyadenosine + H2O <=> Deoxyinosine + Ammonia (R02556, EC 3.5.4.4). Catalysed by adenosine deaminase: IX88_05550.
  Adenosine <=> Adenine. Adenosine + Orthophosphate <=> Adenine + alpha-D-Ribose 1-phosphate (R01561, EC 2.4.2.1). Catalysed by purine-nucleoside/S-methyl-5'-thioadenosine phosphorylase / adenosine deaminase: IX88_06195; purine/pyrimidine-nucleoside phosphorylase: IX88_03910.
  Xanthine => Xanthosine 5'-phosphate. Xanthosine 5'-phosphate + Diphosphate <=> Xanthine + 5-Phospho-alpha-D-ribose 1-diphosphate (R02142, EC 2.4.2.22, 2.4.2.8). Catalysed by hypoxanthine phosphoribosyltransferase: IX88_02250; xanthine phosphoribosyltransferase: IX88_18115.
  Xanthosine 5'-phosphate => Xanthosine. Xanthosine 5'-phosphate + H2O <=> Xanthosine + Orthophosphate (R02719, EC 3.1.3.5). Catalysed by 5'-nucleotidase: IX88_10750; 5'/3'-nucleotidase: IX88_15360.
  Xanthosine <=> Xanthine. Xanthosine + Orthophosphate <=> Xanthine + alpha-D-Ribose 1-phosphate (R02297, EC 2.4.2.1). Catalysed by purine/pyrimidine-nucleoside phosphorylase: IX88_03910.
  (S)-Allantoin <=> (R)(-)-Allantoin (R03925, EC 5.1.99.3). Catalysed by allantoin racemase: IX88_09185.
  (S)-Ureidoglycolate <=> Urea + Glyoxylate. (S)-Ureidoglycolate <=> Glyoxylate + Urea (R00776, EC 4.3.2.3). Catalysed by ureidoglycolate lyase: IX88_01570.
  Urea => HCO3- + Ammonia. Urea + 2 H2O <=> HCO3- + 2 Ammonia (R13420, EC 3.5.1.5). Catalysed by urease subunit alpha: ureC (IX88_07090); urease subunit beta: IX88_07085; urease subunit gamma: ureA (IX88_07080).
  P1,P4-Bis(5'-adenosyl)tetraphosphate => ADP. P1,P4-Bis(5'-adenosyl)tetraphosphate + H2O <=> 2 ADP (R00125, EC 3.6.1.41). Catalysed by bis(5'-nucleosyl)-tetraphosphatase (symmetrical): IX88_17925.
  ATP => AMP. ATP + H2O <=> AMP + Diphosphate (R00087, EC 3.6.1.9). Catalysed by nucleoside triphosphate diphosphatase: IX88_05110.
  ATP => 3',5'-Cyclic AMP. ATP <=> 3',5'-Cyclic AMP + Diphosphate (R00089, EC 4.6.1.1). Catalysed by adenylate cyclase: IX88_10045.
  3',5'-Cyclic AMP => AMP. 3',5'-Cyclic AMP + H2O <=> AMP (R00191, EC 3.1.4.53). Catalysed by 3',5'-cyclic-AMP phosphodiesterase: IX88_03475.
  Guanine => GMP. GMP + Diphosphate <=> Guanine + 5-Phospho-alpha-D-ribose 1-diphosphate (R01229, EC 2.4.2.22, 2.4.2.8). Catalysed by hypoxanthine phosphoribosyltransferase: IX88_02250; xanthine phosphoribosyltransferase: IX88_18115.
  dGTP => dGMP. dGTP + H2O <=> dGMP + Diphosphate (R01855, EC 3.6.1.-). Catalysed by XTP/dITP diphosphohydrolase: IX88_04645.
  dGMP <=> Deoxyguanosine. dGMP + H2O <=> Deoxyguanosine + Orthophosphate (R01968, EC 3.1.3.5). Catalysed by 5'-nucleotidase: IX88_10750; 5'/3'-nucleotidase: IX88_15360.
  dGMP <=> dGDP. ATP + dGMP <=> ADP + dGDP (R02090, EC 2.7.4.8). Catalysed by guanylate kinase: IX88_00625.
  N6-Succino-2-amino-2'-deoxyadenylate => dZMP. N6-Succino-2-amino-2'-deoxyadenylate <=> dZMP + Fumarate (R12851, EC 4.3.2.2). Catalysed by adenylosuccinate lyase: IX88_15400.
  dZMP => dZDP. dZMP + ATP <=> dZDP + ADP (R12852, EC 2.7.4.8). Catalysed by guanylate kinase: IX88_00625.
  dZDP => dZTP. dZDP + ATP <=> dZTP + ADP (R12853, EC 2.7.4.6). Catalysed by nucleoside-diphosphate kinase: IX88_04790.
  dGTP => Deoxyguanosine. dGTP + H2O <=> Deoxyguanosine + Triphosphate (R01856, EC 3.1.5.1). Catalysed by dGTPase: IX88_15955.
  GTP => GMP. GTP + H2O <=> GMP + Diphosphate (R00426, EC 3.6.1.9). Catalysed by nucleoside triphosphate diphosphatase: IX88_05110.
  GTP => Guanosine 3'-diphosphate 5'-triphosphate. ATP + GTP <=> AMP + Guanosine 3'-diphosphate 5'-triphosphate (R00429, EC 2.7.6.5). Catalysed by GTP pyrophosphokinase: IX88_05100; GTP diphosphokinase / guanosine-3',5'-bis(diphosphate) 3'-diphosphatase: IX88_00635.
  Guanosine 3'-diphosphate 5'-triphosphate <=> Guanosine 3',5'-bis(diphosphate). Guanosine 3'-diphosphate 5'-triphosphate + H2O <=> Guanosine 3',5'-bis(diphosphate) + Orthophosphate (R03409, EC 3.6.1.11, 3.6.1.40). Catalysed by exopolyphosphatase / guanosine-5'-triphosphate,3'-diphosphate pyrophosphatase: IX88_05240.
  Guanosine 3',5'-bis(diphosphate) <=> GDP. Guanosine 3',5'-bis(diphosphate) + H2O <=> GDP + Diphosphate (R00336, EC 3.1.7.2). Catalysed by GTP diphosphokinase / guanosine-3',5'-bis(diphosphate) 3'-diphosphatase: IX88_00635.
  GTP => 3',5'-Cyclic GMP. GTP <=> 3',5'-Cyclic GMP + Diphosphate (R00434, EC 4.6.1.1). Catalysed by adenylate cyclase: IX88_10045.
  IDP <=> ITP. ATP + IDP <=> ADP + ITP (R00722, EC 2.7.4.6). Catalysed by nucleoside-diphosphate kinase: IX88_04790.
  ITP => IMP. ITP + H2O <=> IMP + Diphosphate (R00720, EC 3.6.1.66). Catalysed by XTP/dITP diphosphohydrolase: IX88_04645; nucleoside triphosphate diphosphatase: IX88_05110.
  ADP-ribose => D-Ribose 5-phosphate. ADP-ribose + H2O <=> AMP + D-Ribose 5-phosphate (R01054, EC 3.6.1.13, 3.6.1.-). Catalysed by ADP-ribose diphosphatase: IX88_03480.
  alpha-D-Ribose 1-phosphate <=> D-Ribose 5-phosphate (R01057, EC 5.4.2.2). Catalysed by phosphomannomutase / phosphoglucomutase: IX88_06410.
  XTP => Xanthosine 5'-phosphate. XTP + H2O <=> Xanthosine 5'-phosphate + Diphosphate (R02720, EC 3.6.1.66). Catalysed by XTP/dITP diphosphohydrolase: IX88_04645.
  dIDP <=> dITP. ATP + dIDP <=> ADP + dITP (R03530, EC 2.7.4.6). Catalysed by nucleoside-diphosphate kinase: IX88_04790.
  dITP => 2'-Deoxyinosine 5'-phosphate. dITP + H2O <=> 2'-Deoxyinosine 5'-phosphate + Diphosphate (R03531, EC 3.6.1.66). Catalysed by XTP/dITP diphosphohydrolase: IX88_04645.
  3'-AMP => Adenosine. 3'-AMP + H2O <=> Adenosine + Orthophosphate (R01562, EC 3.1.3.6). Catalysed by 5'/3'-nucleotidase: IX88_15360.
  Guanosine 3'-phosphate => Guanosine. Guanosine 3'-phosphate + H2O <=> Guanosine + Orthophosphate (R02148, EC 3.1.3.6). Catalysed by 5'/3'-nucleotidase: IX88_15360.
  Sulfate => Adenylyl sulfate. ATP + Sulfate <=> Diphosphate + Adenylyl sulfate (R00529, EC 2.7.7.4). Catalysed by sulfate adenylyltransferase subunit 1: cysN (IX88_07025); sulfate adenylyltransferase subunit 2: IX88_07020.

Modules complete in this genome:
  De novo purine biosynthesis, PRPP + glutamine => IMP (M00048)
  Adenine ribonucleotide biosynthesis, IMP => ADP,ATP (M00049)
  Guanine ribonucleotide biosynthesis, IMP => GDP,GTP (M00050)
  Deoxyribonucleotide biosynthesis, ADP/GDP/CDP/UDP => dATP/dGTP/dCTP/dUTP (M00053)
  PRPP biosynthesis, ribose-5P => PRPP (M00005)
  Purine degradation, xanthine => urea (M00546)
  Guanine ribonucleotide degradation, GMP => Urate (M00959)
  Adenine ribonucleotide degradation, AMP => Urate (M00958)
